Pentose phosphate pathway in Gardnerella vaginalis
Subsystem of panGardnerella_vaginalis (korem-lab/pymgpipe), a genome-scale metabolic model of Gardnerella vaginalis. It holds 20 reactions.

1. Deoxyribokinase, EC 2.7.1.15
   ATP + 2-deoxy-D-ribose => 2-deoxy-D-ribose 5-phosphate(2-) + ADP + H+  (cytosol)

2. 2-Deoxy-D-ribose-5-phosphate acetaldehyde-lyase
   2-deoxy-D-ribose 5-phosphate(2-) <=> Acetaldehyde + Glyceraldehyde 3-phosphate  (cytosol)

3. Transaldolase, EC 2.2.1.2
   Glyceraldehyde 3-phosphate + Sedoheptulose 7-phosphate <=> D-Erythrose 4-phosphate + D-Fructose 6-phosphate  (cytosol)

4. Sedoheptulose 1,7-bisphosphate D-glyceraldehyde-3-phosphate-lyase, EC 4.1.2, 4.1.2.13
   Sedoheptulose 1,7-bisphosphate <=> Dihydroxyacetone phosphate + D-Erythrose 4-phosphate  (cytosol)

5. Transketolase, EC 2.2.1.1
   D-Erythrose 4-phosphate + D-xylulose 5-phosphate(2-) <=> D-Fructose 6-phosphate + Glyceraldehyde 3-phosphate  (cytosol)

6. Transketolase, EC 2.2.1.1
   alpha-D-Ribose 5-phosphate + D-xylulose 5-phosphate(2-) <=> Glyceraldehyde 3-phosphate + Sedoheptulose 7-phosphate  (cytosol)

7. beta-D-Glucose-6-phosphateNADP+ 1-oxoreductase, EC 1.1.1.363, 1.1.1.49
   beta-D-glucose 6-phosphate + NADP+ <=> 6-phospho-D-glucono-1,5-lactone + H+ + NADPH  (cytosol)

8. 6-Phosphogluconolactonase, EC 3.1.1.31
   6-phospho-D-glucono-1,5-lactone + H2O => 6-Phospho-D-gluconate + H+  (cytosol)

9. Phosphogluconate Dehydrogenase, EC 1.1.1.351, 1.1.1.44
   6-Phospho-D-gluconate + NADP+ => CO2 + NADPH + D-ribulose 5-phosphate(2-)  (cytosol)

10. Ribulose 5-Phosphate 3-Epimerase, EC 5.1.3.1
   D-ribulose 5-phosphate(2-) <=> D-xylulose 5-phosphate(2-)  (cytosol)

11. D-Xylulose 5-phosphate D-glyceraldehyde-3-phosphate-lyase
   phosphate + D-xylulose 5-phosphate(2-) => Acetyl phosphate + Glyceraldehyde 3-phosphate + H2O  (cytosol)

12. Ribose-5-Phosphate Isomerase, EC 5.3.1.6
   alpha-D-Ribose 5-phosphate <=> D-ribulose 5-phosphate(2-)  (cytosol)

13. phosphogluconate dehydrogenase, NAD-dependent
   6-Phospho-D-gluconate + NAD+ => CO2 + NADH + D-ribulose 5-phosphate(2-)  (cytosol)

14. glucose 6-phosphate dehydrogenase
   D-Glucose 6-phosphate + NADP+ => 6-phospho-D-glucono-1,5-lactone + H+ + NADPH  (cytosol)

15. gluconokinase, EC 2.7.1.12
   ATP + D-gluconate => 6-Phospho-D-gluconate + ADP + H+  (cytosol)

16. Ribokinase, EC 2.7.1.15
   ATP + D-ribose => ADP + H+ + alpha-D-Ribose 5-phosphate  (cytosol)

17. Phosphoribosylpyrophosphate Synthetase, EC 2.7.6.1
   ATP + alpha-D-Ribose 5-phosphate <=> AMP + H+ + 5-Phospho-alpha-D-ribose 1-diphosphate  (cytosol)

18. D-Ribulokinase
   ATP + D-ribulose => ADP + H+ + D-ribulose 5-phosphate(2-)  (cytosol)

19. L-ribulokinase (L-ribulose), EC 2.7.1.16
   ATP + L-Ribulose => ADP + H+ + L-Ribulose 5-phosphate  (cytosol)

20. Xylulokinase, EC 2.7.1.17
   ATP + D-xylulose => ADP + H+ + D-xylulose 5-phosphate(2-)  (cytosol)